One subsystem of Lactobacillus_SEED_model (zimmmermann-kogadeeva-group/GEMsembler), a genome-scale metabolic model of an organism or community that the file does not name: 4 reactions and 6 genes.
The model file names no subsystems; reactions are grouped by the subsystem or pathway that their identifiers have in BiGG, VMH, KEGG or MetaCyc, so a group may be only a fragment of its pathway.

- Palmitoyl-CoA + Retinol <-> CoA + Retinol palmitate in the cytosol_0. Palmitoyl-CoA:retinol O-acyltransferase (EC 2.3.1.76), encoded by WP_003641060.1.
- Retinol + Acyl-CoA <-> CoA + H+ + Retinyl ester in the cytosol_0. Acyl-CoA:retinol O-acyltransferase (EC 2.3.1.76), encoded by WP_003641060.1.
- NAD + Retinol <-> NADH + H+ + Retinal in the cytosol_0. Retinol:NAD+ oxidoreductase (EC 1.1.1.1, 1.1.1.105), encoded by WP_003642307.1 or WP_011101497.1 or WP_003642147.1 or WP_003643605.1 or WP_011100965.1.
- Palmitoyl-CoA + 11-cis-Retinol <-> CoA + 11-cis-Retinyl palmitate in the cytosol_0. Palmitoyl-CoA:retinol O-acyltransferase (EC 2.3.1.76), encoded by WP_003641060.1.

Genes: WP_003641060.1, WP_003642307.1, WP_011101497.1, WP_003642147.1, WP_003643605.1, WP_011100965.1

Subsystem: Retinol metabolism